Path2Models BMID000000140371: Terpenoid backbone biosynthesis
Organism: Nostoc punctiforme (strain ATCC 29133 / PCC 73102)
21 reactions and 28 genes.
The model assigns no subsystems; reactions are grouped by the KEGG pathway of their KEGG reaction, so a group may be only a fragment of its pathway. Arrows are two-way because the pipeline did not curate directions.

reaction | equation | compartment | EC | gene rule | PMID
acetyl-CoA:acetoacetyl-CoA C-acetyltransferase (thioester-hydrolysing, carboxymethyl-forming) | H(+) + CoA + (3S)-3-hydroxy-3-methylglutaryl-CoA(5-) ⇌ acetoacetyl-CoA(4-) + H2O + acetyl-CoA(4-) | intracellular | 2.3.3.10, 4.1.3.5 | Npun_F3165 | -
1-Deoxy-D-xylulose-5-phosphate pyruvate-lyase (carboxylating) | H(+) + pyruvate + D-glyceraldehyde 3-phosphate ⇌ CO(2) + 1-deoxy-D-xylulose 5-phosphate(2-) | intracellular | 2.2.1.7 | Npun_F5466 or MetaCyc_GJNP_5331_MONOMER | -
1-Deoxy-D-xylulose-5-phosphate isomeroreductase | H(+) + NADPH + 1-deoxy-D-xylulose 5-phosphate(2-) ⇌ 2-C-methyl-D-erythritol 4-phosphate(2-) + NADP(+) | intracellular | 1.1.1.267 | Npun_R5970 or MetaCyc_GJNP_5840_MONOMER | -
CTP: 2-C-Methyl-D-erythritol 4-phosphate cytidylyltransferase | H(+) + diphosphate(3-) + 4-CDP-2-C-methyl-D-erythritol(2-) ⇌ H(+) + 2-C-methyl-D-erythritol 4-phosphate(2-) + CTP(3-) | intracellular | 2.7.7.60 | Npun_F5020 or MetaCyc_GJNP_1820_MONOMER or MetaCyc_GJNP_4899_MONOMER | -
dimethyallyl diphosphate:NADP+ oxidoreductase | Dimethylallyl diphosphate + H2O + NADP(+) ⇌ H(+) + NADPH + 1-hydroxy-2-methyl-2-(E)-butenyl 4-diphosphate | intracellular | 1.17.1.2 | Npun_R3286 or MetaCyc_GJNP_3181_MONOMER | -
(E)-4-hydroxy-3-methylbut-2-en-1-yl-diphosphate:oxidized ferredoxin oxidoreductase (hydrating) | H(+) + 2-C-methyl-D-erythritol 2,4-cyclic diphosphate(2-) + 2 reduced ferredoxin ⇌ 2 oxidized ferredoxin + H2O + 1-hydroxy-2-methyl-2-(E)-butenyl 4-diphosphate | intracellular | 1.17.7.1 | Npun_F5054 or MetaCyc_GJNP_4930_MONOMER | -
R08210 | Dimethylallyl diphosphate + H2O + NAD(+) ⇌ H(+) + NADH(2-) + 1-hydroxy-2-methyl-2-(E)-butenyl 4-diphosphate | intracellular | 1.17.1.2 | Npun_R3286 | -
isopentenyl-diphosphate:NAD(P)+ oxidoreductase | H2O + NADP(+) + Isopentenyl diphosphate ⇌ H(+) + NADPH + 1-hydroxy-2-methyl-2-(E)-butenyl 4-diphosphate | intracellular | 1.17.1.2 | Npun_R3286 or MetaCyc_GJNP_3181_MONOMER | -
isopentenyl-diphosphate:NAD+ oxidoreductase | H2O + NAD(+) + Isopentenyl diphosphate ⇌ H(+) + NADH(2-) + 1-hydroxy-2-methyl-2-(E)-butenyl 4-diphosphate | intracellular | 1.17.1.2 | Npun_R3286 | -
geranylgeranyl reductase | H(+) + Geranylgeranyl diphosphate + 3 NADPH ⇌ 3 NADP(+) + Phytyl diphosphate | intracellular | 1.3.1.83 | Npun_F3720 or MetaCyc_GJNP_3592_MONOMER | -
2-trans,6-trans-farnesol:NADP+ 1-oxidoreductase | H(+) + (2E,6E)-farnesal + NADPH ⇌ (2E,6E)-farnesol + NADP(+) | intracellular | 1.1.1.216 | - | -
ATP:4-(Cytidine 5'-diphospho)-2-C-methyl-D-erythritol 2-phosphotransferase | H(+) + 4-CDP-2-C-methyl-D-erythritol 2-phosphate + ADP ⇌ 4-CDP-2-C-methyl-D-erythritol(2-) + ATP | intracellular | 2.7.1.148 | Npun_R4911 or MetaCyc_GJNP_4786_MONOMER | -
2-Phospho-4-(cytidine 5'-diphospho)-2-C-methyl-D-erythritol CMP-lyase (cyclizing) | 4-CDP-2-C-methyl-D-erythritol 2-phosphate ⇌ 2-C-methyl-D-erythritol 2,4-cyclic diphosphate(2-) + CMP | intracellular | 4.6.1.12 | Npun_F5826 or MetaCyc_GJNP_5695_MONOMER | -
Isopentenyl-diphosphate delta3-delta2-isomerase | Dimethylallyl diphosphate ⇌ Isopentenyl diphosphate | intracellular | 5.3.3.2 | Npun_R1243 or MetaCyc_GJNP_1224_MONOMER | -
GPPSYN-RXN | Dimethylallyl diphosphate + Isopentenyl diphosphate ⇌ Geranyl diphosphate + diphosphate(3-) | intracellular | 2.5.1.1, 2.5.1.10, 2.5.1.29 | Npun_F3770 | -
Geranyl-diphosphate:isopentenyl-diphosphate geranyltrans-transferase | Geranyl diphosphate + Isopentenyl diphosphate ⇌ diphosphate(3-) + Farnesyl diphosphate | intracellular | 2.5.1.1, 2.5.1.10, 2.5.1.29 | Npun_F3770 | -
(2E,6E)-farnesyl-diphosphate:isopentenyl-diphosphate cistransferase (adding 8 isopentenyl units) | Farnesyl diphosphate + 8 Isopentenyl diphosphate ⇌ 8 diphosphate(3-) + Undecaprenyl diphosphate | intracellular | 2.5.1.31 | Npun_F5991 or Npun_R1952 or MetaCyc_GJNP_1909_MONOMER or MetaCyc_GJNP_5861_MONOMER | -
trans,trans-Farnesyl-diphosphate:isopentenyl-diphosphate farnesyltranstransferase | Farnesyl diphosphate + Isopentenyl diphosphate ⇌ diphosphate(3-) + Geranylgeranyl diphosphate | intracellular | 2.5.1.29 | Npun_F3770 or MetaCyc_GJNP_3639_MONOMER | -
geranylgeranyl-diphosphate:isopentenyl-diphosphate transtransferase (adding 5 isopentenyl units) | H(+) + Geranylgeranyl diphosphate + 5 Isopentenyl diphosphate ⇌ 5 diphosphate(3-) + Solanesyl diphosphate | intracellular | 2.5.1.85 | Npun_R1834 | -
geranyl-diphosphate:isopentenyl-diphosphate transtransferase (adding 7 isopentenyl units) | H(+) + Geranyl diphosphate + 7 Isopentenyl diphosphate ⇌ 7 diphosphate(3-) + Solanesyl diphosphate | intracellular | 2.5.1.84 | Npun_R1834 | -
(2E,6E)-farnesyl-diphosphate:isopentenyl-diphosphate farnesyltranstransferase (adding 4 isopentenyl units) | Farnesyl diphosphate + 4 Isopentenyl diphosphate ⇌ 4 diphosphate(3-) + all-trans-Heptaprenyl diphosphate | intracellular | 2.5.1.30 | MetaCyc_GJNP_1795_MONOMER | -